Fatty acid elongation in Limosilactobacillus frumenti
Subsystem of Limosilactobacillus_frumenti_MAG_01__testmultiplegenomes.RAST.fbamodel (TheMEMOLab/SalmonMicrobialGenomeAtlas_SMGA), a genome-scale metabolic model of Limosilactobacillus frumenti. It holds 7 reactions and 4 genes.
The model file names no subsystems; reactions are grouped by the subsystem or pathway that their identifiers have in BiGG, VMH, KEGG or MetaCyc, so a group may be only a fragment of its pathway.

reaction | equation | compartment | EC | gene rule | PMID
(S)-Hydroxyhexanoyl-CoA:NAD+ oxidoreductase | NAD + (S)-Hydroxyhexanoyl-CoA <=> NADH + H+ + 3-Oxohexanoyl-CoA | cytosol_0 | 1.1.1.211, 1.1.1.35 | Limosilactobacillus_frumenti_MAG_01__testmultiplegenomes.RAST.CDS.735 or Limosilactobacillus_frumenti_MAG_01__testmultiplegenomes.RAST.CDS.736 or Limosilactobacillus_frumenti_MAG_01__testmultiplegenomes.RAST.CDS.328 | -
butanoyl CoA acetyl CoA C butanoyltransferase | Acetyl-CoA + Butyryl-CoA <=> CoA + 3-Oxohexanoyl-CoA | cytosol_0 | 2.3.1.16, 2.3.1.9 | Limosilactobacillus_frumenti_MAG_01__testmultiplegenomes.RAST.CDS.526 or Limosilactobacillus_frumenti_MAG_01__testmultiplegenomes.RAST.CDS.526 | -
Hexanoyl-CoA:acetyl-CoA C-acyltransferase | Acetyl-CoA + Hexanoyl-CoA <=> CoA + 3-Oxooctanoyl-CoA | cytosol_0 | 2.3.1.16 | Limosilactobacillus_frumenti_MAG_01__testmultiplegenomes.RAST.CDS.526 | -
Octanoyl-CoA:acetyl-CoA C-acyltransferase | Acetyl-CoA + Octanoyl-CoA <=> CoA + 3-Oxodecanoyl-CoA | cytosol_0 | 2.3.1.16 | Limosilactobacillus_frumenti_MAG_01__testmultiplegenomes.RAST.CDS.526 or Limosilactobacillus_frumenti_MAG_01__testmultiplegenomes.RAST.CDS.526 | -
myristoyl-CoA:acetylCoA C-myristoyltransferase | Acetyl-CoA + Myristoyl-CoA <=> CoA + 3-Oxopalmitoyl-CoA | cytosol_0 | 2.3.1.155, 2.3.1.16 | Limosilactobacillus_frumenti_MAG_01__testmultiplegenomes.RAST.CDS.526 | -
Decanoyl-CoA:acetyl-CoA C-acyltransferase | Acetyl-CoA + Decanoyl-CoA <=> CoA + 3-Oxododecanoyl-CoA | cytosol_0 | 2.3.1.16 | Limosilactobacillus_frumenti_MAG_01__testmultiplegenomes.RAST.CDS.526 or Limosilactobacillus_frumenti_MAG_01__testmultiplegenomes.RAST.CDS.526 | -
Lauroyl-CoA:acetyl-CoA C-acyltransferase | Acetyl-CoA + Lauroyl-CoA <=> CoA + 3-Oxotetradecanoyl-CoA | cytosol_0 | 2.3.1.16 | Limosilactobacillus_frumenti_MAG_01__testmultiplegenomes.RAST.CDS.526 or Limosilactobacillus_frumenti_MAG_01__testmultiplegenomes.RAST.CDS.526 | -